Tyrosine metabolism in Homo sapiens
Subsystem of blankName (saracardoso/Metabolic_Models), a genome-scale metabolic model of Homo sapiens. It holds 53 reactions and 40 genes.

- H+ + phenylalanine → CO2 + phenethylamine in the cytosol. MAR04681 (EC 4.1.1.28), encoded by DDC. Closed in the default model.
- H2O + O2 + phenethylamine → H+ + H2O2 + NH3 + phenylacetaldehyde in the cytosol. MAR04682 (EC 1.4.3.4, 1.4.3.21), encoded by AOC1 or MAOB or AOC3 or AOC2 or MAOA. Closed in the default model.
- H2O + NAD+ + phenylacetaldehyde → 2 H+ + NADH + phenylacetate in the cytosol. MAR04683 (EC 1.2.1.5, 1.2.1.39), encoded by ALDH3B1 or ALDH3A1 or ALDH3B2 or ALDH1A3. PMID 15230339. Closed in the default model.
- 2 H+ + NADPH + phenylacetate → H2O + NADP+ + phenylacetaldehyde in the cytosol. MAR04686 (EC 1.2.1.5), encoded by ALDH3B1 or ALDH3A1 or ALDH3B2 or ALDH1A3. PMID 17379813, 18621017. Closed in the default model.
- H+ + NADPH + O2 + phenethylamine → H2O + NADP+ + tyramine in the cytosol. Formation of Tyraminium, no gene assigned. PMID 23683503. Closed in the default model.
- PAPS + tyramine → H+ + PAP + tyramine-O-sulfate in the cytosol. MAR08535 (EC 2.8.2.1), encoded by SULT1A1 or SULT1A2 or SULT1A4 or SULT1A3. Closed in the default model.
- H+ + NADPH + O2 + tyramine → dopamine + H2O + NADP+ in the cytosol. Formation of Dopamine, no gene assigned. PMID 23683503. Closed in the default model.
- dopamine + PAPS → dopamine-3-O-sulfate + H+ + PAP in the cytosol. MAR07689 (EC 2.8.2.1), encoded by SULT1A1 or SULT1A2 or SULT1A4 or SULT1A3.
- dopamine + PAPS → H+ + PAP + Dopamine 4-O-Sulphate in the cytosol. Dopamine 4-O-Sulfotransferase (EC 2.8.2.1), encoded by SULT1A1 or SULT1A3. PMID 23683503.
- dopamine + UDP-glucuronate → H+ + UDP + Dopamine-4-O-Glucuronide in the cytosol. Dopamine 4-O-Glucuronidation (EC 2.4.1.17), encoded by (CHPF and CHSY1) or CSGALNACT1 or CSGALNACT2 or CHSY3. PMID 19116261. Closed in the default model.
- dopamine + UDP-glucuronate → H+ + UDP + Dopamine-3-O-Glucuronide in the cytosol. Dopamine 3-O-Glucuronidation (EC 2.4.1.17), encoded by (CHPF and CHSY1) or CSGALNACT1 or CSGALNACT2 or CHSY3. PMID 23683503. Closed in the default model.
- 2 dopamine + O2 → 2 dopamine-O-quinone + 2 H2O in the cytosol. Tyrosinase: Dopamine Oxidation (EC 1.14.18.1), encoded by TYR. PMID 10563835.
- cysteine + dopamine-O-quinone → 5-S-Cysteinyldopamine in the cytosol. Dopamine-O-Quinone Cysteine Addition, no gene assigned. PMID 9952424. Closed in the default model.
- homogentisate + NADPH + O2 → CO2 + gentisate aldehyde + H2O + NADP+ in the cytosol. MAR04702 (EC 4.1.1.-), no gene assigned.
- gentisate aldehyde + H2O + NAD+ → 2,5-dihydroxybenzoate + 2 H+ + NADH in the cytosol. MAR04703 (EC 1.2.1.29), encoded by AOX1. PMID 11569919, 16143537. Closed in the default model.
- gentisate aldehyde + H2O + O2 → 2,5-dihydroxybenzoate + H+ + H2O2 in the cytosol. MAR04704 (EC 1.2.3.1), encoded by AOX1. PMID 11569919, 16143537.
- H+ + NADPH + O2 → H2O2 + NADP+ in the cytosol. MAR07701 (EC 1.11.1.-, 1.6.3.1), encoded by DUOX1 or DUOX2.
- noradrenaline + PAPS → H+ + norepinephrine sulfate + PAP in the cytosol. MAR08094, encoded by SULT1A3.
- H2O + methylamine + O2 → formaldehyde + H+ + H2O2 + NH3 in the cytosol. MAR08529 (EC 1.4.3.6, 1.4.3.21, 1.4.3.22), encoded by AOC1 or AOC3 or AOC2. Closed in the default model.
- formaldehyde + GSH ⇌ hydroxymethylglutathione in the cytosol. MAR03935 (EC 4.4.1.22), encoded by HMGCL.
- formaldehyde + GSH + NAD+ → formylglutathione + H+ + NADH in the cytosol. MAR08530 (EC 1.1.1.1), encoded by ADHFE1 or ADH6 or ADH1A or ADH7 or ADH1B or ADH5 or ADH4 or ADH1C. Closed in the default model.
- PAPS + triiodothyronine → 3,5,3-triiodothyronine-4-sulfate + H+ + PAP in the cytosol. MAR08534 (EC 2.8.2.1), encoded by SULT1A1 or SULT1A2 or SULT1A4 or SULT1A3. Closed in the default model.
- O2 + tetrahydrobiopterin + tyrosine → 4alpha-hydroxytetrahydrobiopterin + L-dopa in the cytosol. MAR08537 (EC 1.14.16.2), encoded by TH. Closed in the default model.
- 2 L-dopa + O2 → 2 H2O + 2 L-dopaquinone in the cytosol. MAR08542 (EC 1.14.18.1), encoded by TYR. Closed in the default model.
- O2 + 2 tyrosine → 2 L-dopa in the cytosol. MAR08541 (EC 1.14.18.1), encoded by TYR.
- H2O + methylamine + O2 → formaldehyde + H2O2 + NH4+ in the cytosol. Methylamine Oxidase (EC 1.4.3.6), encoded by AOC1 or AOC3 or AOC2. PMID 11136547, 14715500, 9131641. Closed in the default model.
- acetyl-CoA + tyrosine → CoA + H+ + N-Acetyl-Tyrosine in the mitochondria. Acetylation of Tyrosine (EC 2.3.1.1), no gene assigned. PMID 7705801, 2507878, 11005799. Closed in the default model.
- fumarylacetoacetate + H+ + NADH → NAD+ + Succinyl-Acetoacetate in the cytosol. Alternative Route for Formation of Succinylacetone, from Fumarylacetoacetate, no gene assigned. PMID 270706, 8790725, 12052898, 16448836, 7246125, 8776026.
- H+ + Succinyl-Acetoacetate → CO2 + Succinylacetone in the cytosol. Alternative Route for Formation of Succinylacetone, from Succinyl-Acetoacetate, no gene assigned. PMID 270706, 8790725, 12052898, 16448836, 7246125, 8776026.
- 4-maleylacetoacetate + H+ + NADH → NAD+ + Succinyl-Acetoacetate in the cytosol. Alternative Route for Formation of Succinylacetone, from Maleylacetoacetate, no gene assigned. PMID 270706, 8790725, 12052898, 16448836, 7246125, 8776026. Closed in the default model.
- 3-O-methyldopa + AKG → glutamate + Vanilpyruvic Acid in the cytosol. Formation of Vanilpyruvic Acid from Vanilalanine (EC 2.6.1.2), encoded by GPT2 or GPT. Closed in the default model.
- H+ + NADH + Vanilpyruvic Acid → NAD+ + Vanil-Lactate in the cytosol. Formation of Vanil-Lactate, no gene assigned. Closed in the default model.
- acetyl-CoA + 3-O-methyldopa → CoA + H+ + N-Acetylvanilalanine in the mitochondria. Acetylation of 3-Methoxy-Tyrosine, no gene assigned. Closed in the default model.
- 3,4-dihydroxyphenylacetaldehyde + H+ + NADPH → NADP+ + 3,4-Dihydroxyphenylethanol in the cytosol. 3, 4-Dihydroxyphenylethanol:NADP+ Reductase (EC 1.1.1.2), encoded by AKR1A1. PMID 10797558.
- H2O + 5-S-glutathionyl-L-dopa → glutamate + 5-S-Cysteinylglycine Dopa in the extracellular. Gamma-Glutamyltransferase (EC 2.3.2.2), encoded by GGT5. PMID 9195564. Closed in the default model.
- H2O + 5-S-Cysteinylglycine Dopa → glycine + 5-S-cysteinyldopa in the extracellular. Cysteinylglycine Dipeptidase, no gene assigned. PMID 9195564. Closed in the default model.
- H2O + NAD+ + phenylacetaldehyde → 2 H+ + NADH + phenylacetate in the mitochondria. MAR04685 (EC 1.2.1.5, 1.2.1.39), encoded by ALDH3B1 or ALDH3A1 or ALDH3B2 or ALDH1A3. PMID 15230339. Closed in the default model.
- 2 H+ + NADPH + phenylacetate → H2O + NADP+ + phenylacetaldehyde in the mitochondria. MAR04687 (EC 1.2.1.5), encoded by ALDH3B1 or ALDH3A1 or ALDH3B2 or ALDH1A3. PMID 17379813, 18621017. Closed in the default model.
- 2 H+ + H2O2 + 2 iodide → 2 H2O + iodine in the cytosol. MAR06988 (EC 1.11.1.8), encoded by TPO.
- 3-iodo-L-tyrosine + iodine → 3,5-diiodo-L-tyrosine + H+ + iodide in the cytosol. MAR08543 (EC 1.11.1.8), encoded by TPO.
- iodine + tyrosine → 3-iodo-L-tyrosine + H+ + iodide in the cytosol. MAR08544 (EC 1.11.1.8), encoded by TPO.
- 2 2-carboxy-2,3-dihydro-5,6-dihydroxyindole + O2 → 2 H2O + 2 L-dopachrome in the cytosol. MAR08533 (EC 1.14.18.1), encoded by TYR. Closed in the default model.
- H+ + L-dopachrome → CO2 + 5,6-dihydroxyindole in the cytosol. MAR09733, no gene assigned. Closed in the default model.
- O2 + 2 5,6-dihydroxyindole → 2 H2O + 2 indole-5,6-quinone in the cytosol. MAR09734 (EC 1.14.18.1), encoded by TYR. Closed in the default model.
- 5,6-dihydroxyindole-2-carboxylate + O2 + indole-5,6-quinone → H2O + eumelanin in the cytosol. MAR08540, no gene assigned. Closed in the default model.
- H+ + L-dopachrome + NADH → 2-carboxy-2,3-dihydro-5,6-dihydroxyindole + NAD+ in the cytosol. RE3198C, no gene assigned. PMID 11744399. Closed in the default model.
- H+ + L-dopachrome → CO2 + dopaminochrome in the cytosol. L-Dopachrome Decarboxylation, no gene assigned. PMID 23683503. Closed in the default model.
- 2,3-Dihydro-1H-Indole-5,6-Dione ⇌ dopaminochrome in the cytosol. 2, 3-Dihydro-1H-Indole-5, 6-Dione Tautomerization, no gene assigned.
- 2 dopaminochrome + O2 → 2 H2O + 2 indole-5,6-quinone in the cytosol. Tyrosinase: 5, 6-Dihydroxyindole Oxygen Oxidoreductase (EC 1.14.18.1), encoded by TYR. PMID 24548101. Closed in the default model.
- leukoaminochrome + O2 → H2O2 + 2,3-Dihydro-1H-Indole-5,6-Dione in the cytosol. Leukoaminochrome Autoxidation, no gene assigned. PMID 22966478.
- H+ + NADPH + 2,3-Dihydro-1H-Indole-5,6-Dione → leukoaminochrome + NADP+ in the cytosol. Dt-Diaphorase: NADP Quinone Oxireductase, encoded by NQO1. PMID 22966478.
- H+ + NADH + 2,3-Dihydro-1H-Indole-5,6-Dione → leukoaminochrome + NAD+ in the cytosol. Dt-Diaphorase: NAD Quinone Oxireductase, encoded by NQO1. PMID 22966478.
- GSH + 2,3-Dihydro-1H-Indole-5,6-Dione ⇌ 4-S-Glutathionyl-5,6-Dihydroxyindoline in the cytosol. 2, 3-Dihydro-1H-Indole-5, 6-Dione Glutathione Conjugation (EC 2.5.1.18), encoded by GSTM2. PMID 24548101.

Genes: HMGCL, DDC, AOC1, MAOB, AOC3, AOC2, MAOA, ALDH3B1, ALDH3A1, ALDH3B2, ALDH1A3, AOX1, TPO, SULT1A1, SULT1A2, SULT1A4, SULT1A3, DUOX1, DUOX2, ADHFE1, ADH6, ADH1A, ADH7, ADH1B, ADH5, ADH4, ADH1C, TYR, TH, GPT2, GPT, CHPF, CHSY1, CSGALNACT1, CSGALNACT2, CHSY3, AKR1A1, GGT5, NQO1, GSTM2